glycogen degradation II in an organism or community that the file does not name
Subsystem of MGYG000315127.gff (ParkinsonLab/ChickenGIT_modeling), a genome-scale metabolic model of an organism or community that the file does not name. It holds 5 reactions and 2 genes.

1. alpha-D-Glucose 1-phosphate 1,6-phosphomutase, EC 5.4.2.2, 2.7.5.1
   Glucose-1-phosphate <=> D-glucose-6-phosphate  (cytosol)
   Genes: MGYG000315127_3_9971_11347

2. D-Ribose 1,5-phosphomutase, EC 5.4.2.7, 2.7.5.6
   Ribose 1-phosphate <=> ribose-5-phosphate  (cytosol)
   Genes: MGYG000315127_3_36548_37702 or MGYG000315127_3_9971_11347

3. alpha-D-Hexose 1-phosphate 1,6-phosphomutase, EC 5.4.2.2, 2.7.5.1
   alpha-D-Hexose 1-phosphate <=> alpha-D-Hexose 6-phosphate  (cytosol)
   Genes: MGYG000315127_3_9971_11347

4. alpha-D-glucose 1,6-phosphomutase, EC 5.4.2.2, 2.7.5.1
   Glucose-1-phosphate <=> beta-D-Glucose 6-phosphate  (cytosol)
   Genes: MGYG000315127_3_9971_11347

5. D-Ribose 1,5-phosphomutase, EC 5.4.2.7, 2.7.5.6
   Ribose 1-phosphate <=> alpha-D-Ribose 5-phosphate  (cytosol)
   Genes: MGYG000315127_3_36548_37702 or MGYG000315127_3_9971_11347

Genes: MGYG000315127_3_9971_11347, MGYG000315127_3_36548_37702